LOS core oligosaccharide biosynthesis in Caulobacter vibrioides CB15
Subsystem of Caulobacter_crescentus_CB15_SEED_model (yw595/SEED), a genome-scale metabolic model of Caulobacter vibrioides CB15. It holds 4 reactions and 3 genes.

1. D-glycero-D-manno-heptose 7-phosphate kinase (rxn03918), EC 2.7.-.-
   ATP + D-Glycero-D-manno-heptose7-phosphate <=> ADP + D-Glycero-D-manno-heptose1-7-bisphosphate  (cytosol)
   Genes: peg.3614

2. D-glycero-D-manno-heptose 1,7-bisphosphate phosphatase (rxn03919), EC 3.1.-.-
   H2O + D-Glycero-D-manno-heptose1-7-bisphosphate => Phosphate + H+ + D-Glycero-D-manno-heptose1-phosphate  (cytosol)
   Genes: peg.3590

3. D-glycero-D-manno-hepose 1-phosphate adenyltransferase (rxn03916), EC 2.7.-.-
   ATP + D-Glycero-D-manno-heptose1-phosphate <=> PPi + ADP-D-glycero-D-manno-heptose  (cytosol)
   Genes: peg.3614

4. ADP-D-glycero-D-manno-heptose 6-epimerase (rxn03511), EC 5.1.3.20
   ADP-D-glycero-D-manno-heptose <=> ADP-L-glycero-D-manno-heptose  (cytosol)
   Genes: peg.1423

Genes: peg.3590, peg.3614, peg.1423